One subsystem of blankName (QuantitativeBiology/ai-hackathon-humangem), a genome-scale metabolic model of Homo sapiens: 33 reactions and 16 genes.

1. MAR01847, EC 3.1.6.2
   H2O + sulfoglycolithocholate -> glycolithocholate + H+ + sulfate  (cytosol)
   Genes: STS
   Evidence: PMID 1606923, 10049998

2. Cholate:CoA ligase (AMP-forming), EC 6.2.1.7
   ATP + cholate + CoA -> AMP + choloyl-CoA + PPi  (endoplasmic reticulum)
   Genes: SLC27A5 or SLC27A2
   Evidence: PMID 10749848, 10884298, 438652

3. MAR01875
   cholate [extracellular] + GSH [cytosol] + HCO3- [cytosol] <-> cholate [cytosol] + GSH [extracellular] + HCO3- [extracellular]
   Genes: SLC7A9 or SLCO1A2 or SLCO1B3
   Evidence: PMID 11076394, 11076396, 14579113

4. MAR01880
   cholate [extracellular] + glutathionyl-leukotriene C4 [cytosol] + HCO3- [cytosol] <-> cholate [cytosol] + glutathionyl-leukotriene C4 [extracellular] + HCO3- [extracellular]
   Genes: SLC7A9 or SLCO1A2 or SLCO1B3
   Evidence: PMID 11076394, 11076396, 14579113

5. MAR01881
   cholate [extracellular] + HCO3- [cytosol] + S-glutathionyl-2-4-dinitrobenzene [cytosol] <-> cholate [cytosol] + HCO3- [extracellular] + S-glutathionyl-2-4-dinitrobenzene [extracellular]
   Genes: SLC7A9 or SLCO1A2 or SLCO1B3
   Evidence: PMID 11076394, 11076396, 14579113

6. MAR01882
   cholate [extracellular] + HCO3- [cytosol] + S-glutathionyl-ethacrynic acid [cytosol] <-> cholate [cytosol] + HCO3- [extracellular] + S-glutathionyl-ethacrynic acid [extracellular]
   Genes: SLC7A9 or SLCO1A2 or SLCO1B3
   Evidence: PMID 11076394, 11076396, 14579113

7. MAR01876
   glycocholate [extracellular] + GSH [cytosol] + HCO3- [cytosol] <-> glycocholate [cytosol] + GSH [extracellular] + HCO3- [extracellular]
   Genes: SLC7A9 or SLCO1A2 or SLCO1B3
   Evidence: PMID 11076394, 11076396, 14579113

8. MAR01868
   ATP [cytosol] + glycocholate [cytosol] + H2O [cytosol] -> ADP [cytosol] + glycocholate [extracellular] + H+ [cytosol] + Pi [cytosol]
   Genes: ABCB11 or ABCC3 or ABCC4 or SLC51A or SLC51B or ABCC11
   Evidence: PMID 12663868, 17404808, 11076396

9. MAR01862
   glycocholate [extracellular] + Na+ [extracellular] -> glycocholate [cytosol] + Na+ [cytosol]
   Genes: SLC10A1 or SLC10A2
   Evidence: PMID 15297262

10. MAR01883
   glutathionyl-leukotriene C4 [cytosol] + glycocholate [extracellular] + HCO3- [cytosol] <-> glutathionyl-leukotriene C4 [extracellular] + glycocholate [cytosol] + HCO3- [extracellular]
   Genes: SLC7A9 or SLCO1A2 or SLCO1B3
   Evidence: PMID 11076394, 11076396, 14579113

11. MAR01886
   chenodiol [extracellular] + glutathionyl-leukotriene C4 [cytosol] + HCO3- [cytosol] <-> chenodiol [cytosol] + glutathionyl-leukotriene C4 [extracellular] + HCO3- [extracellular]
   Genes: SLC7A9 or SLCO1A2 or SLCO1B3
   Evidence: PMID 11076394, 11076396, 14579113

12. MAR01853
   ATP [cytosol] + chenodiol [cytosol] + H2O [cytosol] -> ADP [cytosol] + chenodiol [extracellular] + H+ [cytosol] + Pi [cytosol]
   Genes: ABCC2 or ABCC1
   Evidence: PMID 14716480, 15209530, 15297262

13. MAR01864
   chenodiol [extracellular] + 2 Na+ [extracellular] -> chenodiol [cytosol] + 2 Na+ [cytosol]
   Genes: SLC10A1 or SLC10A2
   Evidence: PMID 11076396, 11819755, 17404808, 6384004

14. MAR01887
   chenodiol [extracellular] + HCO3- [cytosol] + S-glutathionyl-2-4-dinitrobenzene [cytosol] <-> chenodiol [cytosol] + HCO3- [extracellular] + S-glutathionyl-2-4-dinitrobenzene [extracellular]
   Genes: SLC7A9 or SLCO1A2 or SLCO1B3
   Evidence: PMID 11076394, 11076396, 14579113

15. MAR01888
   chenodiol [extracellular] + HCO3- [cytosol] + S-glutathionyl-ethacrynic acid [cytosol] <-> chenodiol [cytosol] + HCO3- [extracellular] + S-glutathionyl-ethacrynic acid [extracellular]
   Genes: SLC7A9 or SLCO1A2 or SLCO1B3
   Evidence: PMID 11076394, 11076396, 14579113

16. MAR01877
   GSH [cytosol] + HCO3- [cytosol] + taurocholate [extracellular] <-> GSH [extracellular] + HCO3- [extracellular] + taurocholate [cytosol]
   Genes: SLC7A9 or SLCO1A2 or SLCO1B3
   Evidence: PMID 11076394, 11076396, 14579113

17. MAR01879
   GSH [cytosol] + HCO3- [cytosol] + taurochenodeoxycholate [extracellular] <-> GSH [extracellular] + HCO3- [extracellular] + taurochenodeoxycholate [cytosol]
   Genes: SLC7A9 or SLCO1A2 or SLCO1B3
   Evidence: PMID 11076394, 11076396, 14579113

18. MAR01884
   glycocholate [extracellular] + HCO3- [cytosol] + S-glutathionyl-2-4-dinitrobenzene [cytosol] <-> glycocholate [cytosol] + HCO3- [extracellular] + S-glutathionyl-2-4-dinitrobenzene [extracellular]
   Genes: SLC7A9 or SLCO1A2 or SLCO1B3
   Evidence: PMID 11076394, 11076396, 14579113

19. MAR01885
   glycocholate [extracellular] + HCO3- [cytosol] + S-glutathionyl-ethacrynic acid [cytosol] <-> glycocholate [cytosol] + HCO3- [extracellular] + S-glutathionyl-ethacrynic acid [extracellular]
   Genes: SLC7A9 or SLCO1A2 or SLCO1B3
   Evidence: PMID 11076394, 11076396, 14579113

20. MAR01889
   glutathionyl-leukotriene C4 [cytosol] + HCO3- [cytosol] + taurocholate [extracellular] <-> glutathionyl-leukotriene C4 [extracellular] + HCO3- [extracellular] + taurocholate [cytosol]
   Genes: SLC7A9 or SLCO1A2 or SLCO1B3
   Evidence: PMID 11076394, 11076396, 14579113

21. MAR01892
   glutathionyl-leukotriene C4 [cytosol] + HCO3- [cytosol] + taurochenodeoxycholate [extracellular] <-> glutathionyl-leukotriene C4 [extracellular] + HCO3- [extracellular] + taurochenodeoxycholate [cytosol]
   Genes: SLC7A9 or SLCO1A2 or SLCO1B3
   Evidence: PMID 11076394, 11076396, 14579113

22. MAR01890
   HCO3- [cytosol] + S-glutathionyl-2-4-dinitrobenzene [cytosol] + taurocholate [extracellular] <-> HCO3- [extracellular] + S-glutathionyl-2-4-dinitrobenzene [extracellular] + taurocholate [cytosol]
   Genes: SLC7A9 or SLCO1A2 or SLCO1B3
   Evidence: PMID 11076394, 11076396, 14579113

23. MAR01891
   HCO3- [cytosol] + S-glutathionyl-ethacrynic acid [cytosol] + taurocholate [extracellular] <-> HCO3- [extracellular] + S-glutathionyl-ethacrynic acid [extracellular] + taurocholate [cytosol]
   Genes: SLC7A9 or SLCO1A2 or SLCO1B3
   Evidence: PMID 11076394, 11076396, 14579113

24. MAR01893
   HCO3- [cytosol] + S-glutathionyl-2-4-dinitrobenzene [cytosol] + taurochenodeoxycholate [extracellular] <-> HCO3- [extracellular] + S-glutathionyl-2-4-dinitrobenzene [extracellular] + taurochenodeoxycholate [cytosol]
   Genes: SLC7A9 or SLCO1A2 or SLCO1B3
   Evidence: PMID 11076394, 11076396, 14579113

25. MAR01894
   HCO3- [cytosol] + S-glutathionyl-ethacrynic acid [cytosol] + taurochenodeoxycholate [extracellular] <-> HCO3- [extracellular] + S-glutathionyl-ethacrynic acid [extracellular] + taurochenodeoxycholate [cytosol]
   Genes: SLC7A9 or SLCO1A2 or SLCO1B3
   Evidence: PMID 11076394, 11076396, 14579113

26. MAR01872
   ATP [cytosol] + H2O [cytosol] + taurochenodeoxycholate [cytosol] -> ADP [cytosol] + H+ [cytosol] + Pi [cytosol] + taurochenodeoxycholate [extracellular]
   Genes: ABCB11 or ABCC1 or ABCC3 or ABCC4 or SLC51A or SLC51B
   Evidence: PMID 12663868, 17404808, 11076396

27. MAR01866
   2 Na+ [extracellular] + taurochenodeoxycholate [extracellular] -> 2 Na+ [cytosol] + taurochenodeoxycholate [cytosol]
   Genes: SLC10A1 or SLC10A2
   Evidence: PMID 11076396, 11819755, 17404808, 6384004

28. MAR01870
   ATP [cytosol] + H2O [cytosol] + taurocholate [cytosol] -> ADP [cytosol] + H+ [cytosol] + Pi [cytosol] + taurocholate [extracellular]
   Genes: ABCB11 or ABCC3 or ABCC4 or SLC51A or SLC51B or ABCC11
   Evidence: PMID 12663868, 17404808, 11076396

29. MAR01865
   2 Na+ [extracellular] + taurocholate [extracellular] -> 2 Na+ [cytosol] + taurocholate [cytosol]
   Genes: SLC10A1 or SLC10A2
   Evidence: PMID 11076396, 11819755, 17404808, 6384004

30. MAR01863
   glycocholate [extracellular] + 2 Na+ [extracellular] -> glycocholate [cytosol] + 2 Na+ [cytosol]
   Genes: SLC10A1 or SLC10A2
   Evidence: PMID 11076396, 11819755, 17404808, 6384004

31. MAR01896
   ATP [cytosol] + bilirubin-bisglucuronoside [cytosol] + H2O [cytosol] -> ADP [cytosol] + bilirubin-bisglucuronoside [extracellular] + H+ [cytosol] + Pi [cytosol]
   Genes: ABCC2 or ABCC1 or ABCC3
   Evidence: PMID 16983557, 16847695

32. MAR01867
   glycochenodeoxycholate [extracellular] + 2 Na+ [extracellular] -> glycochenodeoxycholate [cytosol] + 2 Na+ [cytosol]
   Genes: SLC10A1 or SLC10A2
   Evidence: PMID 11076396, 11819755, 17404808, 6384004

33. MAR01874
   ATP [cytosol] + glycochenodeoxycholate [cytosol] + H2O [cytosol] -> ADP [cytosol] + glycochenodeoxycholate [extracellular] + H+ [cytosol] + Pi [cytosol]
   Genes: ABCB11 or ABCC3 or ABCC4 or SLC51A or SLC51B
   Evidence: PMID 12663868, 17404808, 11076396

Genes: STS, SLC27A5, SLC27A2, ABCC2, ABCC1, SLC10A1, SLC10A2, ABCB11, ABCC3, ABCC4, SLC51A, SLC51B, ABCC11, SLC7A9, SLCO1A2, SLCO1B3

Subsystem: Bile acid recycling